# De Novo Triacylglycerol Biosynthesis TG(i-19:0/i-24:0/20:0) (SMP0039817, PW040721)

Organism: Homo sapiens
Category: Metabolic

## Summary
A triglyceride (TG, triacylglycerol, TAG, or triacylglyceride) is an ester derived from glycerol and three fatty acids. Triglycerides are the main constituents of body fat in humans and other animals, as well as vegetable fat. They are also present in the blood to enable the bidirectional transference of adipose fat and blood glucose from the liver, and are a major component of human skin oils. (Wikipedia) De novo biosynthesis of triglycerides is also known as the phosphatidic acid pathway, and it is mainly associated with the liver and adipose tissue. All membrane-localized enzymes are coloured dark green in the image. First, dihydroxyacetone phosphate (or glycerone phosphate) from glycolysis is used by the cytosolic enzyme glycerol-3-phosphate dehydrogenase [NAD(+)] to synthesize sn-glycerol 3-phosphate. Second, the mitochondrial outer membrane enzyme glycerol-3-phosphate acyltransferase esterifies an acyl-group to the sn-1 position of sn-glycerol 3-phosphate to form 1-acyl-sn-glycerol 3-phosphate (lysophosphatidic acid or LPA). The next three steps are localized to the endoplasmic reticulum membrane. The enzyme 1-acyl-sn-glycerol-3-phosphate acyltransferase converts LPA into phosphatidic acid (1,2-diacyl-sn-glycerol 3-phosphate) by esterifying an acyl-group to the sn-2 position of the glycerol backbone. Next, magnesium-dependent phosphatidate phosphatase catalyzes the conversion of phosphatidic acid into diacylglycerol. Last, the enzyme diacylglycerol O-acyltransferase synthesizes triacylglycerol from diacylglycerol and a fatty acyl-CoA.

## Reactions and transport
1. NADH + Dihydroxyacetone phosphate + Hydrogen Ion => NAD + Glycerol 3-phosphate; enzyme: Glycerol-3-phosphate dehydrogenase [NAD(+)], cytoplasmic (GPD1)
2. Isononadecanoyl-CoA + Glycerol 3-phosphate => Coenzyme A + LPA(i-19:0/0:0); enzyme: Glycerol-3-phosphate acyltransferase 1, mitochondrial (GPAM)
3. Isotetracosanoyl-CoA + LPA(i-19:0/0:0) => Coenzyme A + PA(i-19:0/i-24:0); enzyme: 1-acyl-sn-glycerol-3-phosphate acyltransferase alpha (AGPAT1)
4. Water + PA(i-19:0/i-24:0) => DG(i-19:0/i-24:0/0:0) + Phosphate; enzyme: Phosphatidate phosphatase LPIN1 (LPIN1)
5. DG(i-19:0/i-24:0/0:0) + Eicosanoyl-CoA => Coenzyme A + TG(i-19:0/i-24:0/20:0); enzyme: Diacylglycerol O-acyltransferase 1 (DGAT1)

## Linked pathways
Glycolysis via Dihydroxyacetone phosphate

## Proteins
Glycerol-3-phosphate acyltransferase 1, mitochondrial (GPAM, Q9HCL2); Glycerol-3-phosphate dehydrogenase [NAD(+)], cytoplasmic (GPD1, P21695); 1-acyl-sn-glycerol-3-phosphate acyltransferase alpha (AGPAT1, Q99943); Diacylglycerol O-acyltransferase 1 (DGAT1, O75907); Phosphatidate phosphatase LPIN1 (LPIN1, Q14693)

## Metabolites
Coenzyme A; DG(i-19:0/i-24:0/0:0); Dihydroxyacetone phosphate; Eicosanoyl-CoA; Glycerol 3-phosphate; Hydrogen Ion; Isononadecanoyl-CoA; Isotetracosanoyl-CoA; LPA(i-19:0/0:0); NAD; NADH; PA(i-19:0/i-24:0); Phosphate; TG(i-19:0/i-24:0/20:0); Water

## References
PMID 18238778, PMID 21873652, PMID 16214399, PMID 8944226, PMID 24549054, PMID 7772607, PMID 14702039, PMID 17974005